blankName (saracardoso/Metabolic_Models): Artificial reactions
Organism: Homo sapiens
9 reactions.

reaction | equation | compartment | EC | gene rule | PMID
MAR09725 | NADP+ [cytosol] + NADPH [nucleus] <=> NADP+ [nucleus] + NADPH [cytosol] | several | - | - | -
MAR00035 | (1aalpha,2beta,3alpha,11calpha)-1a,2,3,11c-tetrahydro-6,11-dimethylbenzo[6,7]phenanthro[3,4-b]oxirene-2,3-diol [cytosol] + (1R)-hydroxy-(2R)-glutathionyl-1,2-dihydronaphthalene [cytosol] + (1S)-hydroxy-(2S)-glutathionyl-1,2-dihydronaphthalene [cytosol] + 1,2-dihydroxy-3,4-epoxy-1,2,3,4-tetrahydronaphthalene [cytosol] + 1,2-naphthoquinone [cytosol] + 1,4-naphthoquinone [cytosol] + 1-naphthylamine [cytosol] + 1-nitro-5,6-dihydroxy-dihydronaphthalene [cytosol] + 1-nitro-5-glutathionyl-6-hydroxy-5,6-dihydronaphthalene [cytosol] + 1-nitro-5-hydroxy-6-glutathionyl-5,6-dihydronaphthalene [cytosol] + 1-nitro-7-glutathionyl-8-hydroxy-7,8-dihydronaphthalene [cytosol] + 1-nitro-7-hydroxy-8-glutathionyl-7,8-dihydronaphthalene [cytosol] + 2,2-dichloro-1,1-ethanediol [cytosol] + 2,3-dihydro-2-S-glutathionyl-3-hydroxy bromobenzene [cytosol] + 2-bromophenol [cytosol] + 3,4-dihydro-3-hydroxy-4-S-glutathionyl bromobenzene [cytosol] + 3-succinoylpyridine [cytosol] + 4-(methylnitrosamino)-1-(1-oxido-3-pyridinyl)-1-butanone [cytosol] + 4-(methylnitrosamino)-1-(3-pyridyl)-1-butanol glucuronide [cytosol] + 4-(methylnitrosamino)-1-(3-pyridyl-N-oxide)-1-butanol [cytosol] + 4,5-dihydro-4-hydroxy-5-S-glutathionyl-benzo[a]pyrene [cytosol] + 4-bromo-3,5-cyclohexadiene-1,2-dione [cytosol] + 6-[2,3-dihydroxy-1-(hydroxymethyl)propyl]-1,2-dihydro-7-hydroxy-9-methoxy-cyclopenta[c][1]benzopyran-3,4-dione [cytosol] + 7,8-dihydro-7-hydroxy-8-S-glutathionyl-benzo[a]pyrene [cytosol] + 7-hydroxymethyl-12-methylbenz[a]anthracene sulfate [cytosol] + 9-hydroxybenzo[a]pyrene-4,5-oxide [cytosol] + aflatoxin B1-endo-8,9-epoxide [cytosol] + aflatoxin B1-exo-8,9-epoxide-GSH [cytosol] + aflatoxin M1-8,9-epoxide [cytosol] + aflatoxin Q1 [cytosol] + benzo[a]pyrene-7,8-dihydrodiol-9,10-oxide [cytosol] + dichloroacetate [cytosol] + gamma-hydroxy-3-pyridinebutanoate [cytosol] + 2 hydrobromic acid [cytosol] + hydrochloride [cytosol] + nitrogen [cytosol] + NNAL-N-glucuronide [cytosol] + N-nitrosomethanamine [cytosol] + S-(1,2-dichlorovinyl)glutathione [cytosol] + S-(2,2-dichloro-1-hydroxy)ethyl glutathione [cytosol] + S-(2-hydroxyethyl)glutathione [cytosol] + trans-5,6-dihydro-5,6-dihydroxy-7,12-dimethylbenz[a]anthracene [cytosol] + trichloroethanol glucuronide [cytosol] => xenobiotics [extracellular] | several | - | - | -
MAR00036 | (11R)-HPETE [cytosol] + (13E)-11alpha-hydroxy-9,15-dioxoprost-13-enoate [cytosol] + (13E)-tetranor-16-carboxy-LTE4 [peroxisome] + (18R)-hydroxy-(5Z,8Z,11Z,14Z,16E)-eicosapentaenoic acid [cytosol] + 10,11-dihydro-12R-hydroxy-LTC4 [cytosol] + 10,11-dihydro-12R-hydroxy-LTC4 [mitochondria] + 10,11-dihydro-12R-hydroxy-LTC4 [peroxisome] + 10-HETE [cytosol] + 10-HETE [endoplasmic reticulum] + 10-hydroxy-octadec-(12Z)-enoate-9-beta-D-glucuronide [cytosol] + 10-hydroxy-octadec-(12Z)-enoate-9-beta-D-glucuronide [endoplasmic reticulum] + 11,12,15-THETA [cytosol] + 11,12-DHET [cytosol] + 11,12-dihydroxy-(5E,7E,9E,14Z)-eicosatetraenoate [cytosol] + 11,14,15-THETA [cytosol] + 11,15-cyclo-8,12,14-trihydroxy-(5Z,9E)-eicosadienoic acid [cytosol] + 11beta-hydroxyandrost-4-ene-3,17-dione [cytosol] + 11beta-hydroxyandrost-4-ene-3,17-dione [mitochondria] + 11beta-hydroxyandrost-4-ene-3,17-dione [endoplasmic reticulum] + 11-dehydro-thromboxane B2 [cytosol] + 11-HETE [cytosol] + 11-HpODE [cytosol] + 11-trans-LTE4 [cytosol] + 12(R)-HPETE [cytosol] + 12(S)-HHT [cytosol] + 12,20-diHETE [cytosol] + 12,20-diHETE [endoplasmic reticulum] + 12,20-dioxo-LTB4 [cytosol] + 12-epi-LTB4 [cytosol] + 12-hetre [cytosol] + 12-hydroperoxyeicosatetraenoate-glyceryl-ester [cytosol] + 12-hydroxy-13-O-D-glucuronoside-octadec-(9Z)-enoate [cytosol] + 12-hydroxy-13-O-D-glucuronoside-octadec-(9Z)-enoate [endoplasmic reticulum] + 12-hydroxy-arachidonate [endoplasmic reticulum] + 12-O-D-glucuronoside-13-hydroxyoctadec-(9Z)-enoate [cytosol] + 12-O-D-glucuronoside-13-hydroxyoctadec-(9Z)-enoate [endoplasmic reticulum] + 12-oxo-10,11-dihydro-20-COOH-LTB4 [cytosol] + 12-oxo-10,11-dihydro-20-COOH-LTB4 [endoplasmic reticulum] + 12-oxo-c-LTB3 [endoplasmic reticulum] + 12-oxoETE [cytosol] + 13(S)-HODE [cytosol] + 13,14-dihydro-15-keto-PGD2 [cytosol] + 13,14-dihydro-lipoxin A4 [cytosol] + 13-cis-retinoyl-beta-D-glucuronide [endoplasmic reticulum] + 13-HETE [cytosol] + 14,15-DHET [cytosol] + 14,15-EET [endoplasmic reticulum] + 15(S)-HEPE [cytosol] + 15(S)-HETrE [cytosol] + 15-deoxy-delta-12,14-PGD2 [cytosol] + 15-deoxy-delta-12,14-PGJ2 [cytosol] + 15-deoxy-PGD2 [cytosol] + 15-epi-lipoxin A4 [cytosol] + 15-epi-lipoxin A4 [peroxisome] + 15-epi-lipoxin A4 [endoplasmic reticulum] + 15-epi-lipoxin A5 [cytosol] + 15-epi-lipoxin A5 [peroxisome] + 15-epi-lipoxin A5 [endoplasmic reticulum] + 15-epi-lipoxin B4 [cytosol] + 15-epi-lipoxin B4 [peroxisome] + 15-epi-lipoxin B4 [endoplasmic reticulum] + 15-epi-lipoxin B5 [cytosol] + 15-epi-lipoxin B5 [peroxisome] + 15-epi-lipoxin B5 [endoplasmic reticulum] + 15-keto-prostaglandin F2alpha [cytosol] + 15-oxo-prostaglandin E2-glyceryl ester [cytosol] + 16(R)-HETE [cytosol] + 16,18-oxo-18-CoA-dinor-LTE4 [peroxisome] + 17-HETE [cytosol] + 18-COOH-LTB4 [mitochondria] + 18-COOH-LTE4 [peroxisome] + 18-HETE [cytosol] + 18-hydroxy-arachidonate [endoplasmic reticulum] + 19(S)-HETE [cytosol] + 20-hydroxy-5S-HETE [cytosol] + 20-hydroxy-LTB5 [cytosol] + 20-hydroxy-LTB5 [endoplasmic reticulum] + 20-OH-hepoxilin A3 [cytosol] + 20-OH-hepoxilin A3 [endoplasmic reticulum] + 20-trihydroxy-LTB4 [cytosol] + 3(S),10(R)-OH-octadeca-6-trans-4,12-cis-trienoate [mitochondria] + 3(S),10(R)-OH-octadeca-6-trans-4,12-cis-trienoate [peroxisome] + 5(S),6(S)-epoxy-15(R)-HEPE [nucleus] + 5(S)-HEPE [peroxisome] + 5(S)-HpEPE [nucleus] + 5,12,18R-TriHEPE [cytosol] + 5,12,20-TriHETE [cytosol] + 5,12-dihydroxy-(6E)-LTB5 [cytosol] + 5,15-DiHETE [cytosol] + 5,6-DHET [cytosol] + 5,6-EET [endoplasmic reticulum] + 5,6-epoxy-(8Z)-tetradecenoic acid [cytosol] + 5-oxo-12(R)-hydroxy-eicosa-(8E,10E,14Z)-trienoyl-CoA [cytosol] + 5-oxo-12(R)-hydroxy-eicosa-(8E,10E,14Z)-trienoyl-CoA [endoplasmic reticulum] + 5-oxo-12(S)-hydroxy-eicosa-(8E,10E,14Z)-trienoyl-CoA [cytosol] + 5-oxo-12(S)-hydroxy-eicosa-(8E,10E,14Z)-trienoyl-CoA [endoplasmic reticulum] + 6,7-dihydro-12-epi-LTB4 [cytosol] + 6,7-dihydro-12-epi-LTB4 [mitochondria] + 6,7-dihydro-12-epi-LTB4 [peroxisome] + 6,7-dihydro-LTB4 [cytosol] + 6,7-dihydro-LTB4 [mitochondria] + 6,7-dihydro-LTB4 [peroxisome] + 6,7-dihydro-LTB4 [endoplasmic reticulum] + 6-oxo-prostaglandin E1 [cytosol] + 6-oxo-prostaglandin F1alpha [endoplasmic reticulum] + 6-trans-12-epi-LTB4 [cytosol] + 6-trans-12-epi-LTB4 [mitochondria] + 6-trans-12-epi-LTB4 [peroxisome] + 6-trans-LTB4 [cytosol] + 6-trans-LTB4 [mitochondria] + 6-trans-LTB4 [peroxisome] + 7-HETE [cytosol] + 8(S)-HETE [cytosol] + 8,9-DHET [cytosol] + 8,9-EET [endoplasmic reticulum] + 8,9-epoxy-(5Z)-tetradecenoic acid [cytosol] + 8-HETE [cytosol] + 9-HETE [cytosol] + hepoxilin A3-c [cytosol] + hepoxilin A3-c [peroxisome] + leukotriene D5 [cytosol] + lipoxin A4 [nucleus] + lipoxin A4 [peroxisome] + lipoxin A4 [endoplasmic reticulum] + lipoxin B4 [peroxisome] + lipoxin B4 [endoplasmic reticulum] + malonic-dialdehyde [cytosol] + N-acetyl-LTE4 [cytosol] + N-acetyl-LTE4 [nucleus] + omega-carboxy-trinor-LTB4 [mitochondria] + omega-carboxy-trinor-LTB4 [peroxisome] + prostaglandin E2 [endoplasmic reticulum] + prostaglandin E3 [nucleus] + prostaglandin H1 [endoplasmic reticulum] + prostaglandin J2 [endoplasmic reticulum] + prostaglandin-PGB2-glyceryl ester [cytosol] + prostaglandin-PGE2-1-glyceryl ester [cytosol] + prostaglandin-PGE2-3-glyceryl ester [cytosol] + S-(11-hydroxy-9-deoxy-delta12-PGD2)-glutathione [cytosol] + S-(11-OH-9-deoxy-delta9,12-PGD2)-glutathione [cytosol] + S-(PGA1)-glutathione [cytosol] + S-(PGA2)-glutathione [cytosol] + S-(PGJ2)-glutathione [cytosol] + trioxilin A3 [cytosol] + trioxilin A3 [peroxisome] + trioxilin A3 [endoplasmic reticulum] + trioxilin B3 [cytosol] => arachidonate derivatives [extracellular] | several | - | - | -
MAR00037 | 16alpha-hydroxyestrone [cytosol] + 16alpha-hydroxyestrone [endoplasmic reticulum] + 19-hydroxytestosterone [endoplasmic reticulum] + 21-hydroxyallopregnanolone [cytosol] + 27alpha-hydroxy-7-dehydrocholesterol [cytosol] + 2-hydroxy-17beta-estradiol-1-S-glutathione [cytosol] + 2-hydroxy-17beta-estradiol-1-S-glutathione [mitochondria] + 2-hydroxy-17beta-estradiol-1-S-glutathione [peroxisome] + 2-hydroxy-17beta-estradiol-1-S-glutathione [endoplasmic reticulum] + 2-hydroxy-17beta-estradiol-4-S-glutathione [cytosol] + 2-hydroxy-17beta-estradiol-4-S-glutathione [mitochondria] + 2-hydroxy-17beta-estradiol-4-S-glutathione [peroxisome] + 2-hydroxy-17beta-estradiol-4-S-glutathione [endoplasmic reticulum] + 2-hydroxy-3-methoxy-17beta-estradiol [cytosol] + 2-hydroxy-3-methoxyestrone [cytosol] + 2-hydroxyestradiol-17beta [lysosome] + 2-hydroxyestradiol-17beta [endoplasmic reticulum] + 2-hydroxyestrone-1-S-glutathione [cytosol] + 2-hydroxyestrone-1-S-glutathione [mitochondria] + 2-hydroxyestrone-1-S-glutathione [peroxisome] + 2-hydroxyestrone-1-S-glutathione [endoplasmic reticulum] + 2-hydroxyestrone-4-S-glutathione [cytosol] + 2-hydroxyestrone-4-S-glutathione [mitochondria] + 2-hydroxyestrone-4-S-glutathione [peroxisome] + 2-hydroxyestrone-4-S-glutathione [endoplasmic reticulum] + 2-methoxyestradiol-17beta [cytosol] + 2-methoxyestrone [cytosol] + 2-methoxyestrone [endoplasmic reticulum] + 3alpha,7alpha,12alpha,25-tetrahydroxy-5beta-cholestane-24-one [endoplasmic reticulum] + 3alpha-hydroxy-5alpha-pregnan-20-one [cytosol] + 3-monoiodo-L-thyronine [endoplasmic reticulum] + 3-O-methyldopa [cytosol] + 4-(2-amino-3-hydroxyphenyl)-4-oxobutanoic acid-O-glucoside [cytosol] + 4-(methylnitrosamino)-1-(1-oxido-3-pyridinyl)-1-butanone [cytosol] + 4,6,7-trihydroxy-1,2,3,4-tetrahydroisoquinoline [cytosol] + 4,6-dihydroxyquinoline [cytosol] + 4,8-dihydroxyquinoline [cytosol] + 4-hydroxy-17beta-estradiol-2-S-glutathione [cytosol] + 4-hydroxy-17beta-estradiol-2-S-glutathione [mitochondria] + 4-hydroxy-17beta-estradiol-2-S-glutathione [peroxisome] + 4-hydroxy-17beta-estradiol-2-S-glutathione [endoplasmic reticulum] + 4-hydroxy-2-nonenal [cytosol] + 4-hydroxyestrone-2-S-glutathione [cytosol] + 4-hydroxyestrone-2-S-glutathione [mitochondria] + 4-hydroxyestrone-2-S-glutathione [peroxisome] + 4-hydroxyestrone-2-S-glutathione [endoplasmic reticulum] + 4-methoxy-17beta-estradiol [cytosol] + 4-methoxyestrone [cytosol] + estrone-2,3-semiquinone [endoplasmic reticulum] + estrone-3,4-semiquinone [endoplasmic reticulum] + methaneselenol [cytosol] => steroids [extracellular] | several | - | - | -
Protein pool for biomass reaction | 0.0721 glycyl-tRNA(gly) + 0.0801 L-alanyl-tRNA(ala) + 0.0512 L-arginyl-tRNA(arg) + 0.0375 L-asparaginyl-tRNA(asn) + 0.0556 L-aspartyl-tRNA(asp) + 0.0183 L-cysteinyl-tRNA(cys) + 0.0428 L-glutaminyl-tRNA(gln) + 0.0783 L-glutamyl-tRNA(glu) + 0.0228 L-histidyl-tRNA(his) + 0.0442 L-isoleucyl-tRNA(ile) + 0.0911 L-leucyl-tRNA(leu) + 0.0719 L-lysyl-tRNA(lys) + 0.0222 L-methionyl-tRNA(met) + 0.0368 L-phenylalanyl-tRNA(phe) + 0.051 L-prolyl-tRNA(pro) + 0.0661 L-seryl-tRNA(ser) + 0.0535 L-threonyl-tRNA(thr) + 0.0098 L-tryptophanyl-tRNA(trp) + 0.0281 L-tyrosyl-tRNA(tyr) + 0.0667 L-valyl-tRNA(val) => 0.0801 tRNA(ala) + 0.0512 tRNA(arg) + 0.0375 tRNA(asn) + 0.0556 tRNA(asp) + 0.0183 tRNA(cys) + 0.0428 tRNA(gln) + 0.0783 tRNA(glu) + 0.0721 tRNA(gly) + 0.0228 tRNA(his) + 0.0442 tRNA(ile) + 0.0911 tRNA(leu) + 0.0719 tRNA(lys) + 0.0222 tRNA(met) + 0.0368 tRNA(phe) + 0.051 tRNA(pro) + 0.0661 tRNA(ser) + 0.0535 tRNA(thr) + 0.0098 tRNA(trp) + 0.0281 tRNA(tyr) + 0.0667 tRNA(val) + protein pool biomass | cytosol | - | - | -
Generic human cell biomass reaction | 45 ATP [cytosol] + 0.0267 DNA [nucleus] + 45 H2O [cytosol] + 0.1124 RNA [cytosol] + 0.4062 glycogen [cytosol] + 0.0012 cofactor pool biomass [cytosol] + 5.3375 protein pool biomass [cytosol] + 0.2212 lipid pool biomass [cytosol] + 0.4835 metabolite pool biomass [cytosol] => 45 H+ [cytosol] + 45 Pi [cytosol] + biomass [cytosol] | several | - | - | -
Lipid pool for biomass reaction | 0.1155 cholesterol + 0.0115 cholesterol-ester pool + 0.0205 CL pool + 0.5029 PC-LD pool + 0.1905 PE-LD pool + 0.0692 PI pool + 0.019 PS-LD pool + 0.0613 SM pool + 0.0096 PG-CL pool => lipid pool biomass | cytosol | - | - | -
Small metabolite pool for biomass reaction | 0.0043 (S)-dihydroorotate + 0.0014 2,3-bisphospho-D-glycerate + 0.0022 3-phospho-D-glycerate + 0.0025 3-phosphoserine + 0.0002 acetyl-CoA + 0.0033 ADP + 0.0046 AKG + 0.0404 alanine + 0.0002 AMP + 0.0015 arginine + 0.0012 asparagine + 0.0865 aspartate + 0.0271 ATP + 0.0034 citrate + 0.0234 CoA + 0.0052 CTP + 0.0005 cysteine + 0.0001 dAMP + 0.0002 dCMP + 0.0094 DHAP + 0.0088 fructose-1,6-bisphosphate + 0.0006 fructose-6-phosphate + 0.0028 fumarate + 0.0008 GAP + 0.0002 GDP + 0.0039 glucose-6-phosphate + 0.3694 glutamate + 0.0998 glutamine + 0.0215 glycine + 0.0001 GMP + 0.0179 GSH + 0.0001 GSSG + 0.0039 GTP + 0.0024 histidine + 0.0002 isocitrate + 0.0102 isoleucine + 0.0102 leucine + 0.0029 lysine + 0.0081 malate + 0.0037 methionine + 0.0029 NAD+ + 0.0004 NADH + 0.0002 NADP+ + 0.0004 NADPH + 0.0049 phenylalanine + 0.0102 phenylpyruvate + 0.0071 proline + 0.034 pyruvate + 0.0002 ribose-5-phosphate + 0.0282 serine + 0.0388 threonine + 0.001 tryptophan + 0.0054 tyrosine + 0.0008 UDP + 0.0088 UDP-glucose + 0.0006 UDP-glucuronate + 0.052 UDP-N-acetylglucosamine + 0.0102 UTP + 0.0088 valine => metabolite pool biomass | cytosol | - | - | -
Cofactors and vitamins pool for biomass reaction | 0.0345 11-cis-retinol [cytosol] + 0.0172 18-hydroxy-all-trans-retinoate [cytosol] + 0.0172 18-hydroxy-all-trans-retinoate [endoplasmic reticulum] + 0.0172 24-oxo-1alpha,23,25-trihydroxyvitamin D3 [cytosol] + 0.0172 24-oxo-1alpha,23,25-trihydroxyvitamin D3 [mitochondria] + 0.0172 25-hydroxyvitamin D3-26,23-lactone [cytosol] + 0.0172 25-hydroxyvitamin D3-26,23-lactone [mitochondria] + 0.0345 3-carboxy-alpha-chromanol [cytosol] + 0.0172 4-hydroxyvitamin A1 [cytosol] + 0.0172 4-hydroxyvitamin A1 [endoplasmic reticulum] + 0.0172 4-OH-13-cis-retinal [cytosol] + 0.0172 4-OH-13-cis-retinal [endoplasmic reticulum] + 0.0172 4-OH-retinal [cytosol] + 0.0172 4-OH-retinal [endoplasmic reticulum] + 0.0345 4-oxo-13-cis-retinoate [endoplasmic reticulum] + 0.0172 4-oxo-9-cis-retinal [cytosol] + 0.0172 4-oxo-9-cis-retinal [endoplasmic reticulum] + 0.0172 4-oxo-9-cis-retinoyl-beta-glucuronide [cytosol] + 0.0172 4-oxo-9-cis-retinoyl-beta-glucuronide [endoplasmic reticulum] + 0.0172 4-oxo-all-trans-retinoate [cytosol] + 0.0172 4-oxo-all-trans-retinoate [endoplasmic reticulum] + 0.0345 4-oxoretinol [cytosol] + 0.0345 5,8-epoxy-13-cis-retinoate [cytosol] + 0.0345 9-cis-retinol [cytosol] + 0.0345 biotin [cytosol] + 0.0345 cobamide-coenzyme [mitochondria] + 0.0345 FADH2 [cytosol] + 0.0345 gamma-CEHC-glucuronide [cytosol] + 0.0345 heme [mitochondria] + 0.0345 L-carnitine [cytosol] + 0.0345 lipoic acid [cytosol] + 0.0345 N-retinylidene-N-retinylethanolamine [cytosol] + 0.0345 pyridoxal-phosphate [cytosol] + 0.0345 riboflavin [cytosol] + 0.0345 tetrahydrobiopterin [cytosol] + 0.0345 THF [cytosol] + 0.0345 thiamin-PP [cytosol] + 0.0345 ubiquinol [mitochondria] => cofactor pool biomass [cytosol] | several | - | - | -